Lactobacillus amylovorus DSM 20531 (Tjmoutinho/Lactobacillus): Geraniol degradation
Organism: Lactobacillus amylovorus DSM 20531
3 reactions and 1 gene.
The model file names no subsystems; reactions are grouped by the subsystem or pathway that their identifiers have in BiGG, VMH, KEGG or MetaCyc, so a group may be only a fragment of its pathway.

1. rxn07875, EC 1.2.1.-, 1.2.1.86
   H2O + NAD + Geranial <-> NADH + 2 H+ + Geranic acid  (cytosol)
   Genes: 1423723_._10_._peg_._858

2. rxn07876, EC 1.2.1.-
   H2O + NAD + (R)-(+)-Citronellal <-> NADH + 2 H+ + Citronellate  (cytosol)
   Genes: 1423723_._10_._peg_._858

3. rxn07885, EC 1.2.1.-
   H2O + NAD + (S)-(-)-Citronellal <-> NADH + 2 H+ + Citronellate  (cytosol)
   Genes: 1423723_._10_._peg_._858